One subsystem of conversion (BioSystemsUM/merlinv4_paper), a genome-scale metabolic model of Lactiplantibacillus plantarum WCFS1: 8 reactions and 7 genes.
The model file names no subsystems; reactions are grouped by the subsystem or pathway that their identifiers have in BiGG, VMH, KEGG or MetaCyc, so a group may be only a fragment of its pathway.

1. Nicotinamideadeninedinucleotidephosphate-reduced+Folate<=>Nicotinamideadeninedinucleotidephosphate+7,8-Dihydrofolate, EC 1.5.1.3
   Folate_C19H18N7O6 + Nicotinamide adenine dinucleotide phosphate - reduced_C21H26N7O17P3 <-> 7,8-Dihydrofolate_C19H19N7O6 + Nicotinamide adenine dinucleotide phosphate_C21H25N7O17P3  (3)
   Genes: lp_1869

2. ATPC10H12N5O13P3+5Formyltetrahydrofolate=>5,10-Methenyltetrahydrofolate+Phosphate+ADPC10H12N5O10P2, EC 6.3.3.2
   ATP C10H12N5O13P3_C10H12N5O13P3 + 5 Formyltetrahydrofolate_C20H21N7O7 -> Phosphate_HO4P + 5,10-Methenyltetrahydrofolate_C20H20N7O6 + ADP C10H12N5O10P2_C10H12N5O10P2  (3)
   Genes: lp_1570

3. Nicotinamideadeninedinucleotidephosphate+5,10-Methylenetetrahydrofolate<=>5,10-Methenyltetrahydrofolate+Nicotinamideadeninedinucleotidephosphate-reduced, EC 1.5.1.5
   Nicotinamide adenine dinucleotide phosphate_C21H25N7O17P3 + 5,10-Methylenetetrahydrofolate_C20H21N7O6 <-> Nicotinamide adenine dinucleotide phosphate - reduced_C21H26N7O17P3 + 5,10-Methenyltetrahydrofolate_C20H20N7O6  (3)
   Genes: lp_1599

4. 5,10-Methenyltetrahydrofolate+H2OH2O<=>10-Formyltetrahydrofolate+H+, EC 3.5.4.9, 1.5.1.15
   H2O H2O_H2O + 5,10-Methenyltetrahydrofolate_C20H20N7O6 <-> 10-Formyltetrahydrofolate_C20H21N7O7 + H+_H  (3)
   Genes: lp_1599

5. ATPC10H12N5O13P3+L-Glutamate+5,6,7,8-Tetrahydrofolate<=>H++Phosphate+ADPC10H12N5O10P2+TetrahydrofolylGlu2C24H27N8O9, EC 6.3.2.17
   ATP C10H12N5O13P3_C10H12N5O13P3 + 5,6,7,8-Tetrahydrofolate_C19H21N7O6 + L-Glutamate_C5H8NO4 <-> Tetrahydrofolyl Glu 2 C24H27N8O9_C24H27N8O9 + Phosphate_HO4P + ADP C10H12N5O10P2_C10H12N5O10P2 + H+_H  (3)
   Genes: lp_2321

6. 2Amino4hydroxy6hydroxymethyl78dihydropteridineC7H9N5O2+ATPC10H12N5O13P3=>AMPC10H12N5O7P+H++2Amino4hydroxy6hydroxymethyl78dihydropteridinediphosphateC7H8N5O8P2
   ATP C10H12N5O13P3_C10H12N5O13P3 + 2 Amino 4 hydroxy 6 hydroxymethyl 7 8 dihydropteridine C7H9N5O2_C7H9N5O2 -> AMP C10H12N5O7P_C10H12N5O7P + H+_H + 2 Amino 4 hydroxy 6 hydroxymethyl 7 8 dihydropteridine diphosphate C7H8N5O8P2_C7H8N5O8P2  (3)
   Genes: lp_3297

7. 4-Aminobenzoate+2Amino4hydroxy6hydroxymethyl78dihydropteridinediphosphateC7H8N5O8P2=>Diphosphate+Dihydropteroate, EC 2.5.1.15
   4-Aminobenzoate_C7H6NO2 + 2 Amino 4 hydroxy 6 hydroxymethyl 7 8 dihydropteridine diphosphate C7H8N5O8P2_C7H8N5O8P2 -> Diphosphate_HO7P2 + Dihydropteroate_C14H13N6O3  (3)
   Genes: lp_3294

8. ATPC10H12N5O13P3+Formate+5,6,7,8-Tetrahydrofolate=>10-Formyltetrahydrofolate+Phosphate+ADPC10H12N5O10P2, EC 6.3.4.3
   ATP C10H12N5O13P3_C10H12N5O13P3 + 5,6,7,8-Tetrahydrofolate_C19H21N7O6 + Formate_CH1O2 -> Phosphate_HO4P + 10-Formyltetrahydrofolate_C20H21N7O7 + ADP C10H12N5O10P2_C10H12N5O10P2  (3)
   Genes: lp_1779

Genes: lp_1869, lp_1570, lp_3297, lp_1599, lp_3294, lp_2321, lp_1779

Subsystem: Folate Metabolism